mixed acid fermentation in Holdemania filiformis DSM 12042
Subsystem of Generated by homology with MetaCyc database (JunGeng/Microbiota-D3), a genome-scale metabolic model of Holdemania filiformis DSM 12042. It holds 8 reactions and 7 genes.

- (S)-malate ⇌ fumarate + H2O in the system. fumarase;fumarate hydratase;fumarase C;fumarase A;fumarase B (EC 4.2.1.2), encoded by WP_006060099.1.
- ethanol + NAD+ ⇌ acetaldehyde + NADH + H+ in the system. alcohol dehydrogenase;ethanol dehydrogenase;NAD-dependent alcohol dehydrogenase;ethanol:NAD+ oxidoreductase (EC 1.1.1.1), encoded by WP_039864817.1.
- acetaldehyde + CoA + NAD+ ⇌ acetyl-CoA + NADH + H+ in the system. acetaldehyde dehydrogenase (acylating);acetaldehyde dehydrogenase (acetylating);acylating aldehyde dehydrogenase (EC 1.2.1.10), encoded by WP_039864817.1.
- acetyl-CoA + oxaloacetate + H2O → citrate + CoA + H+ in the system. citrate synthase (EC 2.3.3.16, 2.3.3.1), encoded by WP_006060362.1.
- acetyl-CoA + formate ⇌ CoA + pyruvate in the system. pyruvate formate-lyase;pyruvate formate lyase (EC 2.3.1.54), encoded by WP_006061091.1.
- acetyl-CoA + phosphate ⇌ acetyl phosphate + CoA in the system. phosphate acetyltransferase;phosphotransacetylase (EC 2.3.1.8), encoded by WP_006059914.1.
- acetate + ATP ⇌ acetyl phosphate + ADP in the system. acetate kinase (EC 2.7.2.1), encoded by WP_039865131.1.
- ADP + phosphoenolpyruvate + H+ → ATP + pyruvate in the system. pyruvate kinase (EC 2.7.1.40), encoded by WP_039864319.1.

Genes: WP_006060099.1, WP_006060362.1, WP_039864817.1, WP_039865131.1, WP_006061091.1, WP_006059914.1, WP_039864319.1